Tyrosine metabolism in Firmicutes bacterium CAG:103 (metagenomic species pangenome msp_0654)
Subsystem of Gut microbiome atlas model msp_0654, a genome-scale metabolic model of Firmicutes bacterium CAG:103 (metagenomic species pangenome msp_0654). It holds 4 reactions.
The model file names no subsystems; reactions are grouped by the subsystem or pathway that their identifiers have in BiGG, VMH, KEGG or MetaCyc, so a group may be only a fragment of its pathway.

1. 3-Fumarylpyruvate acylhydrolase (rxn00801), EC 3.7.1.5
   H2O + 3-Fumarylpyruvate → Pyruvate + H+ + Fumarate  (cytosol)

2. rxn01203, EC 4.1.2.-
   2,4-Dihydroxyhept-2-enedioate → Pyruvate + 4-Oxobutanoate  (cytosol)

3. 4-Hydroxyphenylacetate:CoA ligase (AMP-forming) (rxn01946), EC 6.2.1.30, 6.2.1.-
   ATP + CoA + H+ + 4-Hydroxyphenylacetate → PPi + AMP + 4-Hydroxyphenylacetyl-CoA  (cytosol)

4. 3,4-Dihydroxyphenylethyleneglycol:NAD+ oxidoreductase (rxn03333), EC 1.1.1.1
   NADH + H+ + 3,4-Dihydroxymandelaldehyde → NAD + 3,4-Dihydroxyphenylethyleneglycol  (cytosol)